# Degradation of aromatic compounds - Cellulomonas sp. NTE-D12
KEGG pathway celn01220
Organism: Cellulomonas sp. NTE-D12 (Prokaryotes > Bacteria > Actinomycetota > Cellulomonas)
Derived from the reference map by orthology, which does not show that the pathway is active here.
Only part of this genome's gene assignments is listed here.
Class: Pathway map

[Reactions]
- Catechol => 2-Hydroxymuconate semialdehyde. Catechol + Oxygen <=> 2-Hydroxymuconate semialdehyde (R00816, EC 1.13.11.2). Catalysed by catechol 2,3-dioxygenase: CELD12_13170.
- Acetaldehyde => Acetyl-CoA. Acetaldehyde + CoA + NAD+ <=> Acetyl-CoA + NADH + H+ (R00228, EC 1.2.1.10). Catalysed by acetaldehyde dehydrogenase / alcohol dehydrogenase: adhE (CELD12_10020).
- 4-Methylcatechol => 2-Hydroxy-5-methyl-cis,cis-muconic semialdehyde. 4-Methylcatechol + Oxygen <=> 2-Hydroxy-5-methyl-cis,cis-muconic semialdehyde (R05295, EC 1.13.11.2). Catalysed by catechol 2,3-dioxygenase: CELD12_13170.
- 2,3-Dihydroxytoluene => 2-Hydroxy-6-keto-2,4-heptadienoate. 2,3-Dihydroxytoluene + Oxygen <=> 2-Hydroxy-6-keto-2,4-heptadienoate (R04089, EC 1.13.11.2). Catalysed by catechol 2,3-dioxygenase: CELD12_13170.
- 3-Vinylcatechol => 2-Hydroxy-6-oxoocta-2,4,7-trienoate. 3-Vinylcatechol + Oxygen <=> 2-Hydroxy-6-oxoocta-2,4,7-trienoate (R05404, EC 1.13.11.2). Catalysed by catechol 2,3-dioxygenase: CELD12_13170.
- 1-Hydroxymethylnaphthalene => 1-Naphthaldehyde. 1-Hydroxymethylnaphthalene + NAD+ <=> 1-Naphthaldehyde + NADH + H+ (R06917, EC 1.1.1.1). Catalysed by acetaldehyde dehydrogenase / alcohol dehydrogenase: adhE.
- (2-Naphthyl)methanol => 2-Naphthaldehyde. (2-Naphthyl)methanol + NAD+ <=> 2-Naphthaldehyde + NADH + H+ (R06927, EC 1.1.1.1). Catalysed by acetaldehyde dehydrogenase / alcohol dehydrogenase: adhE.
